One subsystem of EMBL GEMs Clostridium tyrobutyricum KCTC 5387, a genome-scale metabolic model of Clostridium tyrobutyricum KCTC 5387: 21 reactions and 15 genes.
The model file names no subsystems; reactions are grouped by the subsystem or pathway that their identifiers have in BiGG, VMH, KEGG or MetaCyc, so a group may be only a fragment of its pathway.

reaction | equation | compartment | EC | gene rule | PMID
Homoserine O trans acetylase | Acetyl-CoA + L-Homoserine <=> CoA + O Acetyl L homoserine | cytosol | 2.3.1.31 | metA [WP_017895369_1] or CTK_RS13655 [WP_027103778_1] | -
O acetylhomoserine  thiol  lyase | Hydrogen sulfide + O Acetyl L homoserine => Acetate + H+ + L-Homocysteine | cytosol | 2.5.1.49 | CTK_RS06790 [WP_017752213_1] or CTK_RS13670 [WP_017895552_1] or CTK_RS07265 [WP_017895637_1] or CTK_RS13655 [WP_027103778_1] | -
Cystathionine beta synthase | L-Homocysteine + L-Serine => L-Cystathionine + H2O | cytosol | 4.2.1.22 | CTK_RS07320 [WP_017895629_1] | -
Cystathionine g lyase | L-Cystathionine + H2O => 2-Oxobutanoate + L-Cysteine + Ammonium | cytosol | 4.4.1.1 | CTK_RS07325 [WP_017895628_1] | -
Metb1 | L-Cysteine + O Acetyl L homoserine => Acetate + L-Cystathionine + H+ | cytosol | 2.5.1.48 | CTK_RS06790 [WP_017752213_1] | -
O-succinylhomoserine lyase (L-cysteine) | L-Cysteine + O-Succinyl-L-homoserine => L-Cystathionine + H+ + Succinate | cytosol | 2.5.1.48 | CTK_RS06790 [WP_017752213_1] or CTK_RS07265 [WP_017895637_1] | -
Methionine synthase | 5-Methyltetrahydrofolate + L-Homocysteine => H+ + L-Methionine + 5,6,7,8-Tetrahydrofolate | cytosol | 2.1.1.13 | metE [WP_017894944_1] or WP_017896008.1 | -
Methionine adenosyltransferase | ATP + H2O + L-Methionine => S-Adenosyl-L-methionine + Phosphate + Diphosphate | cytosol | 2.5.1.6 | metK [WP_017750459_1] or metK [WP_017751490_1] | -
Cytosine 5 methyltransferase | S-Adenosyl-L-methionine + Cytosine <=> S-Adenosyl-L-homocysteine + H+ + 5-Methylcytosine | cytosol | 2.1.1.37 | - | -
S-adenosylhomocysteine nucleosidase | S-Adenosyl-L-homocysteine + H2O => Adenine + S-Ribosyl-L-homocysteine | cytosol | 3.2.2.9 | CTK_RS09550 [WP_017895562_1] | -
S-ribosylhomocysteine cleavage enzyme | S-Ribosyl-L-homocysteine => 4,5-dihydroxy-2,3-pentanedione + L-Homocysteine | cytosol | 4.4.1.21 | CTK_RS08015 [WP_017751825_1] | -
4,5-dihydroxy-2,3-pentanedione cyclization (spontaneous) | 4,5-dihydroxy-2,3-pentanedione => H2O + 4-hydroxy-5-methyl-3(2H)-furanone | cytosol | - | none (spontaneous) | -
METS | 5-Methyltetrahydrofolate + L-Homocysteine => L-Methionine + 5,6,7,8-Tetrahydrofolate | cytosol | 2.1.1.13 | metE [WP_017894944_1] | -
Methionine g lyase | H2O + L-Methionine => 2-Oxobutanoate + Ammonium + Methanethiol | cytosol | 4.4.1.11 | CTK_RS06790 [WP_017752213_1] | -
Methionine oxidation (spontaneous) | Hydrogen peroxide + L-Methionine => H2O + L-Methionine Sulfoxide | cytosol | - | none (spontaneous) | -
L-methionine-S-oxide reductase | L-Methionine Sulfoxide + Reduced thioredoxin => H2O + L-Methionine + Oxidized thioredoxin | cytosol | 1.8.4.14 | msrA [WP_017895594_1] or (WP_017895403.1 and msrA [WP_017895594_1]) or (CTK_RS08100 [WP_017895407_1] and msrA [WP_017895594_1]) | -
Methionine oxidation 2 (spontaneous) | Hydrogen peroxide + L-Methionine => H2O + L-methionine-R-sulfoxide | cytosol | - | none (spontaneous) | -
L-methionine-R-sulfoxide reductase | L-methionine-R-sulfoxide + Reduced thioredoxin => H2O + L-Methionine + Oxidized thioredoxin | cytosol | 1.8.4.14 | msrA [WP_017895594_1] | -
Homoserine O-succinyltransferase | L-Homoserine + Succinyl-CoA => CoA + O-Succinyl-L-homoserine | cytosol | 2.3.1.46 | metA [WP_017751471_1] | -
O-succinylhomoserine lyase (H2S) | Hydrogen sulfide + O-Succinyl-L-homoserine => H+ + L-Homocysteine + Succinate | cytosol | 2.5.1.48 | CTK_RS06790 [WP_017752213_1] or CTK_RS13655 [WP_027103778_1] | -
O succinylhomoserine lyase  elimination   reversible | H2O + O-Succinyl-L-homoserine => 2-Oxobutanoate + H+ + Ammonium + Succinate | cytosol | 4.2.99.9 | CTK_RS06790 [WP_017752213_1] | -

Subsystem: Methionine Metabolism